SRR9220178.asm1 (Gibbons-Lab/2021_microbiome_course_data): Metabolite Repair
Organism: an organism or community that the file does not name
8 reactions and 2 genes.
The model file names no subsystems; reactions are grouped by the subsystem or pathway that their identifiers have in BiGG, VMH, KEGG or MetaCyc, so a group may be only a fragment of its pathway.

- H2O + NADH => (R)-NADHX in the cytosol. NADH hydratase, encoded by k141_13_62 (can also be spontaneous).
- Adenosine 5'-(3-{5-[(2S)-5-carbamoyl-2-hydroxy-3,4-dihydropyridin-1-yl]-5-deoxy-?-D-ribofuranosyl} dihydrogen diphosphate) <=> (R)-NADHX in the cytosol. NADHX epimerase, encoded by k141_57_62.
- H2O + NADH => Adenosine 5'-(3-{5-[(2S)-5-carbamoyl-2-hydroxy-3,4-dihydropyridin-1-yl]-5-deoxy-?-D-ribofuranosyl} dihydrogen diphosphate) in the cytosol. NADH hydratase, encoded by k141_13_62 (can also be spontaneous).
- ADP + Adenosine 5'-(3-{5-[(2S)-5-carbamoyl-2-hydroxy-3,4-dihydropyridin-1-yl]-5-deoxy-?-D-ribofuranosyl} dihydrogen diphosphate) => AMP + H+ + NADH + Phosphate in the cytosol. NADHX dehydratase, encoded by k141_57_62.
- H2O + NADPH => (R)-NADPHX in the cytosol. NADPH hydratase, encoded by k141_13_62 (can also be spontaneous).
- (R)-NADPHX <=> (S)-NADPHX in the cytosol. NADPHX epimerase, encoded by k141_57_62.
- ADP + (S)-NADPHX => AMP + H+ + NADPH + Phosphate in the cytosol. NADPHX dehydratase, encoded by k141_57_62.
- H2O + NADPH => (S)-NADPHX in the cytosol. NADPH hydratase, encoded by k141_13_62 (can also be spontaneous).

Genes: k141_13_62, k141_57_62